# Mismatch repair - Rhodococcus pyridinivorans TG9
KEGG pathway rby03430
Organism: Rhodococcus pyridinivorans TG9 (Prokaryotes > Bacteria > Actinomycetota > Rhodococcus)
The steps and any description are KEGG's general ones. This genome's genes are matched to them by orthology.
Class: Genetic Information Processing > Replication and repair

[Genes]
pcrA (CEJ39_07660): DNA helicase PcrA [K03657; EC 5.6.2.4]
CEJ39_18250: ATP-dependent DNA helicase [K03657; EC 5.6.2.4]
CEJ39_18280: ATP-dependent DNA helicase [K03657; EC 5.6.2.4]
CEJ39_08415: exodeoxyribonuclease VII large subunit [K03601; EC 3.1.11.6]
CEJ39_08410: exodeoxyribonuclease VII small subunit [K03602; EC 3.1.11.6]
CEJ39_02405: single-stranded DNA-binding protein [K03111]
CEJ39_16310: DNA polymerase III subunit alpha [K02337; EC 2.7.7.7]
CEJ39_02950: DNA polymerase III subunit beta [K02338; EC 2.7.7.7]
CEJ39_04415: DNA polymerase III subunit gamma/tau [K02343; EC 2.7.7.7]
CEJ39_17485: DNA polymerase III subunit delta [K02340; EC 2.7.7.7]
holB (CEJ39_04950): DNA polymerase III subunit delta' [K02341; EC 2.7.7.7]
CEJ39_23035: 3'-5' exonuclease [K02342; EC 2.7.7.7]
CEJ39_16580: hypothetical protein [K02342; EC 2.7.7.7]
CEJ39_17770: DNA ligase (NAD(+)) LigA [K01972; EC 6.5.1.2]
